Drug metabolism in Homo sapiens (part 1 of 4)
Subsystem of blankName (saracardoso/Metabolic_Models), a genome-scale metabolic model of Homo sapiens. It holds 572 reactions and 55 genes.

1. uptake of 1-OH-midazolam-glucuronide into hepatocytes
   1'-OH-midazolam-glucuronide [extracellular] => 1'-OH-midazolam-glucuronide [cytosol]
   Evidence: PMID 17498391 Closed in the default model.

2. beta oxidation of 3-S-hydroxy-pravastatin-CoA to tatranor-CoA derivative in hepatocytes, mitochondria, EC 1.3.99.-, 4.2.1.17, 1.1.1.211, 2.3.1.16
   2 CoA + 2 FAD + 2 H2O + 2 NAD+ + 3'-S-hydroxy-pravastatin-CoA => 2 acetyl-CoA + 2 FADH2 + 2 H+ + 2 NADH + O2 + 3'-S-hydroxy-pravastatin-tetranor-CoA  (mitochondria)
   Genes: ACADVL or HADHA or HADHB
   Evidence: PMID 1680649

3. 3HPVSTETCOAitm
   3'-S-hydroxy-pravastatin-tetranor-CoA [mitochondria] <=> 3'-S-hydroxy-pravastatin-tetranor-CoA [cytosol]

4. 3HPVSTETCOAitx
   3'-S-hydroxy-pravastatin-tetranor-CoA [peroxisome] <=> 3'-S-hydroxy-pravastatin-tetranor-CoA [cytosol]

5. 3HPVSTEThc
   H2O + 3'-S-hydroxy-pravastatin-tetranor-CoA => CoA + H+ + 3'-S-hydroxy-pravastatin-tetranor  (cytosol)

6. efflux of 3-S-hydroxy-pravastatin-tetranor into bile
   ATP [cytosol] + H2O [cytosol] + 3'-S-hydroxy-pravastatin-tetranor [cytosol] => ADP [cytosol] + H+ [cytosol] + Pi [cytosol] + 3'-S-hydroxy-pravastatin-tetranor [extracellular]
   Genes: ABCC2 or ABCB11 or ABCG2
   Evidence: PMID 16714062, 17177112 Closed in the default model.

7. exit of 3-S-hydroxy-pravastatin-tetranor into hepatic vein
   3'-S-hydroxy-pravastatin-tetranor [cytosol] <=> 3'-S-hydroxy-pravastatin-tetranor [extracellular]
   Evidence: PMID 1680649, 11192473, 9804052, 16714062, 18563955

8. formation of 3-methoxy-acetaminophen in hepatocytes
   SAM + 3-hydroxy-acetaminophen => H+ + SAH + 3-methoxy-acetaminophen  (cytosol)
   Evidence: PMID 6705983, 3936286, 12418493 Closed in the default model.

9. sulphation of 3-methoxy-acetaminophen in hepatocytes
   PAPS + SAH + 3-methoxy-acetaminophen => PAP + SAM + sulphate-conjugate-3-methoxy-acetaminophen  (cytosol)
   Evidence: PMID 1026559, 11215692 Closed in the default model.

10. efflux of sulphate-conjugate-3-methoxy-acetaminophen into hepatic vein
   ATP [cytosol] + H2O [cytosol] + sulphate-conjugate-3-methoxy-acetaminophen [cytosol] => ADP [cytosol] + H+ [cytosol] + Pi [cytosol] + sulphate-conjugate-3-methoxy-acetaminophen [extracellular]
   Evidence: PMID 1026559, 11215692 Closed in the default model.

11. 3MEACMPitr
   3-methoxy-acetaminophen [cytosol] => 3-methoxy-acetaminophen [endoplasmic reticulum] Closed in the default model.

12. glucuronidation of 3-methoxy-acetaminophen in hepatocytes, EC 2.4.1.17
   SAH + UDP-glucuronate + 3-methoxy-acetaminophen => SAM + UDP + glucuronide-conjugate of 3-methoxy-acetaminophen  (endoplasmic reticulum)
   Genes: UGT1A6 or UGT1A9 or UGT1A1
   Evidence: PMID 1026559, 11215692 Closed in the default model.

13. efflux of 3-OH-acetaminophen into hepatic vein
   ATP [cytosol] + H2O [cytosol] + 3-hydroxy-acetaminophen [cytosol] => ADP [cytosol] + H+ [cytosol] + Pi [cytosol] + 3-hydroxy-acetaminophen [extracellular]
   Evidence: PMID 1026559, 11215692 Closed in the default model.

14. oxidation of 3-alpha-iso-pravastatin to 5,6-epoxy-3-alpha-iso-pravastatin in hepatocytes, EC 1.14.13.-
   H+ + NADPH + O2 + 3-alpha-iso-pravastatin => H2O + NADP+ + 5,6-epoxy-3-alpha-iso-pravastatin  (endoplasmic reticulum)
   Genes: CYP3A4
   Evidence: PMID 9929499, 1680649, 9804052, 11192474 Closed in the default model.

15. 56EPPVSitr
   5,6-epoxy-3-alpha-iso-pravastatin [endoplasmic reticulum] => 5,6-epoxy-3-alpha-iso-pravastatin [cytosol] Closed in the default model.

16. efflux of 5,6-epoxy-3-alpha-iso-pravastatin into bile
   ATP [cytosol] + H2O [cytosol] + 5,6-epoxy-3-alpha-iso-pravastatin [cytosol] => ADP [cytosol] + H+ [cytosol] + Pi [cytosol] + 5,6-epoxy-3-alpha-iso-pravastatin [extracellular]
   Genes: ABCC2 or ABCB11 or ABCG2
   Evidence: PMID 16714062, 17177112 Closed in the default model.

17. exit of 5,6-epoxy-3-alpha-iso-pravastatin into hepatic vein
   5,6-epoxy-3-alpha-iso-pravastatin [cytosol] => 5,6-epoxy-3-alpha-iso-pravastatin [extracellular]
   Evidence: PMID 1680649, 11192473, 9804052, 16714062, 18563955 Closed in the default model.

18. exit of 5-hydroxy-fluvastatin-glucuronide into hepatic vein for excretion in urine
   5-hydroxy-fluvastatin-glucuronide [cytosol] => 5-hydroxy-fluvastatin-glucuronide [extracellular]
   Evidence: PMID 8104114, 11368292 Closed in the default model.

19. conversion of 6-beta-carboxy simvastatin lactone to acid form, EC 3.1.1.2
   H2O + 6'-beta-carboxy-simvastatin-lactone form => H+ + 6'-beta-carboxy-simvastatin-acid form  (cytosol)
   Genes: PON3
   Evidence: PMID 1976071, 9321523 Closed in the default model.

20. efflux of 6-beta-carboxy-simvastatin-acid form into bile
   ATP [cytosol] + H2O [cytosol] + 6'-beta-carboxy-simvastatin-acid form [cytosol] => ADP [cytosol] + H+ [cytosol] + Pi [cytosol] + 6'-beta-carboxy-simvastatin-acid form [extracellular] Closed in the default model.

21. uptake of 6-beta-hydroxy-lovastatin by hepatocytes
   6'-beta-hydroxy-lovastatin lactone form [extracellular] <=> 6'-beta-hydroxy-lovastatin lactone form [cytosol]
   Evidence: PMID 16714062, 19785645

22. conversion of lactone form of 6-beta-hydroxy-lovastatin to acid form, EC 3.1.1.2
   H2O + 6'-beta-hydroxy-lovastatin lactone form => H+ + 6'-beta-hydroxy-lovastatin-acid form  (cytosol)
   Genes: PON3
   Evidence: PMID 7905377

23. acid catalyzed rearrangement of 6-beta-hydroxy-lovastatin-acid form
   6'-beta-hydroxy-lovastatin-acid form => 3'-hydroxy-iso-delta-4',5'-hydroxy acid form of lovastatin  (cytosol)
   Evidence: PMID 7905377

24. release of 3-hydroxy-iso-delta-4,5-hydroxy acid form of lovastatin into bile
   ATP [cytosol] + H2O [cytosol] + 3'-hydroxy-iso-delta-4',5'-hydroxy acid form of lovastatin [cytosol] => ADP [cytosol] + H+ [cytosol] + Pi [cytosol] + 3'-hydroxy-iso-delta-4',5'-hydroxy acid form of lovastatin [extracellular]
   Genes: ABCB1

25. conversion of 6-beta-hydroxy-methyl simvastatin lactone to acid form, EC 3.1.1.2
   H2O + 6'-beta-hydroxy-methyl-simvastatin-lactone form => H+ + 6'-beta-hydroxy-methyl-simvastatin-acid form  (cytosol)
   Genes: PON3
   Evidence: PMID 1976071, 9321523 Closed in the default model.

26. efflux of 6-beta-hydroxy-methyl-simvastatin-acid into bile
   ATP [cytosol] + H2O [cytosol] + 6'-beta-hydroxy-methyl-simvastatin-acid form [cytosol] => ADP [cytosol] + H+ [cytosol] + Pi [cytosol] + 6'-beta-hydroxy-methyl-simvastatin-acid form [extracellular] Closed in the default model.

27. uptake of 6-exomethylene-lovastatin by hepatocytes
   6'-exomethylene-lovastatin lactone form [extracellular] <=> 6'-exomethylene-lovastatin lactone form [cytosol]
   Evidence: PMID 16714062, 19785645

28. conversion of lactone form of 6-exomethylene-lovastatin to acid form, EC 3.1.1.2
   H2O + 6'-exomethylene-lovastatin lactone form => H+ + 6'-exomethylene-lovastatin-acid form  (cytosol)
   Genes: PON3
   Evidence: PMID 9929499, 15772423, 1929403

29. release of 6-exomethylene-lovastatin-acid form into bile
   ATP [cytosol] + H2O [cytosol] + 6'-exomethylene-lovastatin-acid form [cytosol] => ADP [cytosol] + H+ [cytosol] + Pi [cytosol] + 6'-exomethylene-lovastatin-acid form [extracellular]
   Genes: ABCB1

30. exit of 6-hydroxy-fluvastatin-glucuronide into hepatic vein for excretion in urine
   6-hydroxy-fluvastatin-glucuronide [cytosol] => 6-hydroxy-fluvastatin-glucuronide [extracellular]
   Evidence: PMID 8104114, 11368292 Closed in the default model.

31. efflux of 6-hydroxy-fluvastatin into bile for excretion into faeces
   ATP [cytosol] + H2O [cytosol] + 6-hydroxy-fluvastatin [cytosol] => ADP [cytosol] + H+ [cytosol] + Pi [cytosol] + 6-hydroxy-fluvastatin [extracellular] Closed in the default model.

32. oxidation of 3-alpha-iso-pravastatin to 7-hydroxy-3-alpha-iso-pravastatin in hepatocytes, EC 1.14.13.-
   H+ + NADPH + O2 + 3-alpha-iso-pravastatin => H2O + NADP+ + 7-hydroxy-3-alpha-iso-pravastatin  (endoplasmic reticulum)
   Genes: CYP3A4
   Evidence: PMID 9929499, 1680649, 9804052, 11192474 Closed in the default model.

33. 7HPVSitr
   7-hydroxy-3-alpha-iso-pravastatin [endoplasmic reticulum] => 7-hydroxy-3-alpha-iso-pravastatin [cytosol] Closed in the default model.

34. efflux of 7-hydroxy-3-alpha-iso-pravastatin into bile
   ATP [cytosol] + H2O [cytosol] + 7-hydroxy-3-alpha-iso-pravastatin [cytosol] => ADP [cytosol] + H+ [cytosol] + Pi [cytosol] + 7-hydroxy-3-alpha-iso-pravastatin [extracellular]
   Genes: ABCC2 or ABCB11 or ABCG2
   Evidence: PMID 16714062, 17177112 Closed in the default model.

35. exit of 7-hydroxy-3-alpha-iso-pravastatin into hepatic vein
   7-hydroxy-3-alpha-iso-pravastatin [cytosol] => 7-hydroxy-3-alpha-iso-pravastatin [extracellular]
   Evidence: PMID 1680649, 11192473, 9804052, 16714062, 18563955 Closed in the default model.

36. uptake of allopurinol by the enterocytes
   H+ [extracellular] + allopurinol [extracellular] => H+ [cytosol] + allopurinol [cytosol]
   Genes: SLC28A3
   Evidence: PMID 17655371

37. oxidation of allopurinol to oxypurinol in hepatocytes, EC 1.17.3.2, 1.2.3.1
   H2O + O2 + allopurinol => H2O2 + oxypurinol  (cytosol)
   Genes: AOX1 or XDH
   Evidence: PMID 17655371

38. conjugation of oxypurinol to oxypurinol-1-riboside
   oxypurinol + udp-ribose => H+ + UDP + oxypurinol-1-riboside  (cytosol)
   Evidence: PMID 17655371 Closed in the default model.

39. release of oxypurinol-1-riboside into hepatic vein
   oxypurinol-1-riboside [cytosol] => oxypurinol-1-riboside [extracellular]
   Evidence: PMID 17655371 Closed in the default model.

40. conjugation of oxypurinol to oxypurinol-7-riboside
   oxypurinol + udp-ribose => H+ + UDP + oxypurinol-7-riboside  (cytosol)
   Evidence: PMID 17655371 Closed in the default model.

41. release of oxypurinol-7-riboside into hepatic vein
   oxypurinol-7-riboside [cytosol] => oxypurinol-7-riboside [extracellular]
   Evidence: PMID 17655371 Closed in the default model.

42. release of oxypurinol into portal blood
   H+ [cytosol] + oxypurinol [cytosol] <=> H+ [extracellular] + oxypurinol [extracellular]
   Evidence: PMID 17655371

43. uptake of oxypurinol by hepatocytes
   oxypurinol [extracellular] => oxypurinol [cytosol]
   Genes: SLC22A7
   Evidence: PMID 17655371 Closed in the default model.

44. uptake of allopurinol by the hepatocytes
   allopurinol [extracellular] <=> allopurinol [cytosol]
   Genes: SLC22A7
   Evidence: PMID 17655371

45. uptake of allopurinol by the enterocytes
   Na+ [extracellular] + allopurinol [extracellular] => Na+ [cytosol] + allopurinol [cytosol]
   Genes: SLC28A2 or SLC28A1 or SLC28A3
   Evidence: PMID 14625347, 17722647 Closed in the default model.

46. efflux of AM1Ac-cyclosporine into hepatic vein
   AM1Ac (cyclosporine) [cytosol] => AM1Ac (cyclosporine) [extracellular]
   Evidence: PMID 1788988, 8361996, 8595701, 3276417 Closed in the default model.

47. efflux of AM1c-glucuronide into bile
   ATP [cytosol] + H2O [cytosol] + AM1c-glucuronide (cyclosporine) [cytosol] => ADP [cytosol] + H+ [cytosol] + Pi [cytosol] + AM1c-glucuronide (cyclosporine) [extracellular]
   Evidence: PMID 8361996, 8595701, 3276417, 1788988 Closed in the default model.

48. release of S-carboxy ibuprofen glucuronide into hepatic vein
   S-carboxy ibuprofen glucuronide [cytosol] => S-carboxy ibuprofen glucuronide [extracellular]
   Evidence: PMID 9515184 Closed in the default model.

49. de-lactonization of cerivastatin-M31 to cerivastatin-M23 in hepatocytes
   H+ + H2O + SAH + cerivastatin-M31 => SAM + cerivastatin-M23  (cytosol)
   Evidence: PMID 9172950, 11950779, 15801541 Closed in the default model.

50. efflux of cerivastatin-M23 into bile
   ATP [cytosol] + H2O [cytosol] + cerivastatin-M23 [cytosol] => ADP [cytosol] + H+ [cytosol] + Pi [cytosol] + cerivastatin-M23 [extracellular]
   Genes: ABCG2

51. exit of cerivastatin-M23 into hepatic vein
   cerivastatin-M23 [cytosol] <=> cerivastatin-M23 [extracellular]
   Evidence: PMID 10976657

52. exit of deoxy-fluvastatin-dinor into hepatic vein for excretion in urine
   deoxy-fluvastatin-dinor [cytosol] <=> deoxy-fluvastatin-dinor [extracellular]
   Evidence: PMID 8104114, 11368292

53. efflux of N-desisopropyl-fluvastatin into bile for excretion into faeces
   ATP [cytosol] + H2O [cytosol] + N-desisopropyl-fluvastatin [cytosol] => ADP [cytosol] + H+ [cytosol] + Pi [cytosol] + N-desisopropyl-fluvastatin [extracellular] Closed in the default model.

54. efflux of 31-O-Desmethyl,19-Hydroxy,37, 39-Epoxy-tacrolimus into bile
   ATP [cytosol] + H2O [cytosol] + 31-O-Desmethyl,19-Hydroxy,37, 39-Epoxy-tacrolimus [cytosol] => ADP [cytosol] + H+ [cytosol] + Pi [cytosol] + 31-O-Desmethyl,19-Hydroxy,37, 39-Epoxy-tacrolimus [extracellular]
   Evidence: PMID 10348790, 17965516, 12190331, 7534100 Closed in the default model.

55. exit of 31-O-Desmethyl,19-Hydroxy,37, 39-Epoxy-tacrolimus into hepatic vein
   31-O-Desmethyl,19-Hydroxy,37, 39-Epoxy-tacrolimus [cytosol] => 31-O-Desmethyl,19-Hydroxy,37, 39-Epoxy-tacrolimus [extracellular]
   Evidence: PMID 10348790, 17965516, 12190331, 7534100 Closed in the default model.

56. exit of des-isopropyl-dihydro-fluvastatin-tetranor-glucuronide into hepatic vein for excretion in urine
   des-isopropyl-dihydro-fluvastatin-tetranor-glucuronide [cytosol] => des-isopropyl-dihydro-fluvastatin-tetranor-glucuronide [extracellular]
   Evidence: PMID 8104114, 11368292 Closed in the default model.

57. exit of des-isopropyl-dihydro-fluvastatin-tetranor into hepatic vein for excretion in urine
   des-isopropyl-dihydro-fluvastatin-tetranor [cytosol] => des-isopropyl-dihydro-fluvastatin-tetranor [extracellular]
   Evidence: PMID 8104114, 11368292 Closed in the default model.

58. efflux of glucuronide-conjugate of 3-methoxy-acetaminophen into hepatic vein
   ATP [cytosol] + H2O [cytosol] + glucuronide-conjugate of 3-methoxy-acetaminophen [cytosol] => ADP [cytosol] + H+ [cytosol] + Pi [cytosol] + glucuronide-conjugate of 3-methoxy-acetaminophen [extracellular]
   Evidence: PMID 1026559, 11215692 Closed in the default model.

59. efflux of glucuronide-thiomethyl-acetaminophen conjugate into hepatic vein
   ATP [cytosol] + H2O [cytosol] + glucuronide-thiomethyl-acetaminophen conjugate [cytosol] => ADP [cytosol] + H+ [cytosol] + Pi [cytosol] + glucuronide-thiomethyl-acetaminophen conjugate [extracellular]
   Evidence: PMID 1026559, 11215692 Closed in the default model.

60. uptake of ibuprofen-R into hepatocytes
   urate [cytosol] + ibuprofen-R [extracellular] => urate [extracellular] + ibuprofen-R [cytosol]
   Evidence: PMID 9918568, 21389119, 10462545, 18309312, 12883891 Closed in the default model.

61. uptake of ibuprofen-S into hepatocytes
   urate [cytosol] + ibuprofen-S [extracellular] <=> urate [extracellular] + ibuprofen-S [cytosol]
   Evidence: PMID 9918568, 21389119, 10462545, 18309312, 12883891

62. biliary excretion of ibuprofen from hepatocytes
   ATP [cytosol] + H2O [cytosol] + ibuprofen-S [cytosol] => ADP [cytosol] + H+ [cytosol] + Pi [cytosol] + ibuprofen-S [extracellular]
   Evidence: PMID 20032540 Closed in the default model.

63. passive diffusion of ibuprofen_S
   ibuprofen-S [extracellular] <=> ibuprofen-S [cytosol]
   Evidence: PMID 20726987

64. IBUP_Sitr
   ibuprofen-S [cytosol] => ibuprofen-S [endoplasmic reticulum] Closed in the default model.

65. glucuronidation of ibuprofen in hepatocytes, EC 2.4.1.17
   UDP-glucuronate + ibuprofen-S => UDP + ibuprofen acyl glucuronide  (endoplasmic reticulum)
   Genes: UGT2B7 or UGT1A9 or UGT1A3
   Evidence: PMID 21862693, 11154740, 10836148, 20926620 Closed in the default model.

66. IBUPGLUCitr
   ibuprofen acyl glucuronide [endoplasmic reticulum] => ibuprofen acyl glucuronide [cytosol] Closed in the default model.

67. release of iboprofen acyl glucuronides into the portal blood
   ATP [cytosol] + H2O [cytosol] + ibuprofen acyl glucuronide [cytosol] => ADP [cytosol] + H+ [cytosol] + Pi [cytosol] + ibuprofen acyl glucuronide [extracellular]
   Evidence: PMID 19889793 Closed in the default model.

68. uptake of ibuprofen acyl glucuronide into hepatocytes
   ibuprofen acyl glucuronide [extracellular] => ibuprofen acyl glucuronide [cytosol] Closed in the default model.

69. oxidation of S-ibuprofen to 1-hydroxy ibuprofen, EC 1.14.13.-
   H+ + NADPH + O2 + ibuprofen-S => H2O + NADP+ + 1-hydroxy S-ibuprofen  (endoplasmic reticulum)
   Genes: CYP2C9
   Evidence: PMID 12296989 Closed in the default model.

70. glucuronidation of 1-hydroxy ibuprofen, EC 2.4.1.17
   UDP-glucuronate + 1-hydroxy S-ibuprofen => UDP + 1-hydroxy S-ibuprofen-glucuronide  (endoplasmic reticulum)
   Genes: UGT2B7 or UGT1A9 or UGT1A3
   Evidence: PMID 9515184 Closed in the default model.

71. 1HIBUPGLUitr
   1-hydroxy S-ibuprofen-glucuronide [endoplasmic reticulum] => 1-hydroxy S-ibuprofen-glucuronide [cytosol] Closed in the default model.

72. release of 1-hydroxy S-ibuprofen-glucuronide into hepatic vein
   1-hydroxy S-ibuprofen-glucuronide [cytosol] => 1-hydroxy S-ibuprofen-glucuronide [extracellular]
   Evidence: PMID 9515184 Closed in the default model.

73. 1HIBUP_Sitr
   1-hydroxy S-ibuprofen [endoplasmic reticulum] => 1-hydroxy S-ibuprofen [cytosol] Closed in the default model.

74. release of 1-hydroxy-ibuprofen into hepatic vein
   1-hydroxy S-ibuprofen [cytosol] => 1-hydroxy S-ibuprofen [extracellular]
   Evidence: PMID 9515184 Closed in the default model.

75. oxidation of S-ibuprofen to 2-hydroxy-ibuprofen in heaptocytes, EC 1.14.13.-, 1.14.14.1
   H+ + NADPH + O2 + ibuprofen-S => H2O + NADP+ + 2-hydroxy-S-ibuprofen  (endoplasmic reticulum)
   Genes: CYP2C9 or CYP2C8 or CYP3A4 or CYP2C19
   Evidence: PMID 9296349, 12296989, 18787056 Closed in the default model.

76. glucuronidation of S-2-hydroxy ibuprofen, EC 2.4.1.17
   UDP-glucuronate + 2-hydroxy-S-ibuprofen => UDP + 2-hydroxy S-ibuprofen-glucuronide  (endoplasmic reticulum)
   Genes: UGT2B7 or UGT1A9 or UGT1A3
   Evidence: PMID 9515184 Closed in the default model.

77. 2HIBUPGLUC_Sitr
   2-hydroxy S-ibuprofen-glucuronide [endoplasmic reticulum] => 2-hydroxy S-ibuprofen-glucuronide [cytosol] Closed in the default model.

78. release of 2-hydroxy S-ibuprofen-glucuronide into hepatic vein
   2-hydroxy S-ibuprofen-glucuronide [cytosol] => 2-hydroxy S-ibuprofen-glucuronide [extracellular]
   Evidence: PMID 9515184 Closed in the default model.

79. 2HIBUP_Sitr
   2-hydroxy-S-ibuprofen [endoplasmic reticulum] => 2-hydroxy-S-ibuprofen [cytosol] Closed in the default model.

80. release of S-2-hydroxy-ibuprofen into hepatic vein
   2-hydroxy-S-ibuprofen [cytosol] => 2-hydroxy-S-ibuprofen [extracellular]
   Evidence: PMID 9515184 Closed in the default model.

81. oxidation of S-ibuprofen to 3-hydroxy-ibuprofen in heaptocytes, EC 1.14.13.-, 1.14.14.1
   H+ + NADPH + O2 + ibuprofen-S => H2O + NADP+ + 3-hydroxy S-ibuprofen  (endoplasmic reticulum)
   Genes: CYP2C9 or CYP2C8 or CYP3A4 or CYP2C19
   Evidence: PMID 9296349, 18787056 Closed in the default model.

82. glucuronidation of S-3-hydroxy ibuprofen, EC 2.4.1.17
   UDP-glucuronate + 3-hydroxy S-ibuprofen => UDP + 3-hydroxy S-ibuprofen-glucuronide  (endoplasmic reticulum)
   Genes: UGT2B7 or UGT1A9 or UGT1A3
   Evidence: PMID 9515184 Closed in the default model.

83. 3HIBUPGLUC_Sitr
   3-hydroxy S-ibuprofen-glucuronide [endoplasmic reticulum] => 3-hydroxy S-ibuprofen-glucuronide [cytosol] Closed in the default model.

84. release of 3-hydroxy S-ibuprofen-glucuronide into hepatic vein
   3-hydroxy S-ibuprofen-glucuronide [cytosol] => 3-hydroxy S-ibuprofen-glucuronide [extracellular]
   Evidence: PMID 9515184 Closed in the default model.

85. 3HIBUP_Sitr
   3-hydroxy S-ibuprofen [endoplasmic reticulum] => 3-hydroxy S-ibuprofen [cytosol] Closed in the default model.

86. release of S-3-hydroxy-ibuprofen into hepatic vein
   3-hydroxy S-ibuprofen [cytosol] => 3-hydroxy S-ibuprofen [extracellular]
   Evidence: PMID 9515184 Closed in the default model.

87. oxidation of S-3-hydroxy ibuprofen to S-carboxy ibuprofen, EC 1.14.13.-
   O2 + 3-hydroxy S-ibuprofen => H+ + H2O + S-carboxy ibuprofen  (cytosol)
   Genes: CYP2C9
   Evidence: PMID 9515184, 12296989, 9296349 Closed in the default model.

88. release of S-carboxy ibuprofen into hepatic vein
   S-carboxy ibuprofen [cytosol] => S-carboxy ibuprofen [extracellular]
   Evidence: PMID 9515184 Closed in the default model.

89. CARIBUP_Sitr
   S-carboxy ibuprofen [cytosol] => S-carboxy ibuprofen [endoplasmic reticulum] Closed in the default model.

90. glucuronidation of S-carboxy ibuprofen, EC 2.4.1.17
   UDP-glucuronate + S-carboxy ibuprofen => UDP + S-carboxy ibuprofen glucuronide  (endoplasmic reticulum)
   Genes: UGT2B7 or UGT1A9 or UGT1A3
   Evidence: PMID 9515184 Closed in the default model.

91. thioesterification of ibuprofen_R in hepatocytes, EC 6.2.1.3
   ATP + CoA + ibuprofen-R => AMP + PPi + ibuprofen-CoA-R form  (cytosol)
   Genes: ACSL1
   Evidence: PMID 10725307, 1859831, 8381432, 18988084

92. chiral conversion of R to S form of iburpofen in hepatocytes, EC 5.1.99.4
   ibuprofen-CoA-R form <=> ibuprofen-CoA-S form  (cytosol)
   Genes: AMACR
   Evidence: PMID 8381432, 19949916

93. hydrolysis of ibuprofen-CoA in hepatocytes, EC 3.1.2.2, 3.1.2.27, 3.1.2.-
   H2O + ibuprofen-CoA-S form => CoA + H+ + ibuprofen-S  (cytosol)
   Genes: ACOT8 or ACOT2 or ACOT11 or ACOT4
   Evidence: PMID 9299485

94. taurine conjugation of S-ibuprofen
   taurine + ibuprofen-CoA-S form => CoA + H+ + taurine conjugate of S-ibuprofen  (cytosol) Closed in the default model.

95. release of taurine conjugate of S-ibuprofen into hepatic vein
   taurine conjugate of S-ibuprofen [cytosol] => taurine conjugate of S-ibuprofen [extracellular]
   Evidence: PMID 9515184 Closed in the default model.

96. passive diffusion of ibuprofen_R
   ibuprofen-R [extracellular] <=> ibuprofen-R [cytosol]
   Evidence: PMID 20726987

97. IBUP_Ritr
   ibuprofen-R [cytosol] => ibuprofen-R [endoplasmic reticulum] Closed in the default model.

98. oxidation of R-ibuprofen to 2-hydroxy-ibuprofen in heaptocytes, EC 1.14.13.-, 1.14.14.1
   H+ + NADPH + O2 + ibuprofen-R => H2O + NADP+ + 2-hydroxy-R-ibuprofen  (endoplasmic reticulum)
   Genes: CYP2C9 or CYP2C8 or CYP3A4 or CYP2C19
   Evidence: PMID 9296349, 18787056 Closed in the default model.

99. 2HIBUP_Ritr
   2-hydroxy-R-ibuprofen [endoplasmic reticulum] => 2-hydroxy-R-ibuprofen [cytosol] Closed in the default model.

100. release of R-2-hydroxy-ibuprofen into hepatic vein
   2-hydroxy-R-ibuprofen [cytosol] => 2-hydroxy-R-ibuprofen [extracellular]
   Evidence: PMID 9515184 Closed in the default model.

101. oxidation of R-ibuprofen to 3-hydroxy-ibuprofen in heaptocytes, EC 1.14.13.-, 1.14.14.1
   H+ + NADPH + O2 + ibuprofen-R => H2O + NADP+ + 3-hydroxy R-ibuprofen  (endoplasmic reticulum)
   Genes: CYP2C9 or CYP2C8 or CYP3A4 or CYP2C19
   Evidence: PMID 9296349, 18787056 Closed in the default model.

102. 3HIBUP_Ritr
   3-hydroxy R-ibuprofen [endoplasmic reticulum] => 3-hydroxy R-ibuprofen [cytosol] Closed in the default model.

103. release of R-3-hydroxy-ibuprofen into hepatic vein
   3-hydroxy R-ibuprofen [cytosol] => 3-hydroxy R-ibuprofen [extracellular]
   Evidence: PMID 9515184 Closed in the default model.

104. oxidation of R-3-hydroxy ibuprofen to R-carboxy ibuprofen, EC 1.14.13.-
   O2 + 3-hydroxy R-ibuprofen => H+ + H2O + R-carboxy ibuprofen  (cytosol)
   Genes: CYP2C9
   Evidence: PMID 9515184, 12296989, 9296349 Closed in the default model.

105. release of R-carboxy ibuprofen into hepatic vein
   R-carboxy ibuprofen [cytosol] => R-carboxy ibuprofen [extracellular]
   Evidence: PMID 9515184 Closed in the default model.

106. uptake of Losartan-E3174 into hepatocytes via diffusion
   Losartan-E3174/ losartan-M6 [extracellular] => Losartan-E3174/ losartan-M6 [cytosol]
   Evidence: PMID 16029066 Closed in the default model.

107. efflux of Losartan-N1-glucuronide into hepatic vein
   Losartan-N1-glucuronide [cytosol] => Losartan-N1-glucuronide [extracellular]
   Evidence: PMID 9918907, 16029066, 9518174, 1352222 Closed in the default model.

108. efflux of Losartan-M1 into hepatic vein
   Losartan-M1 [cytosol] => Losartan-M1 [extracellular]
   Evidence: PMID 9918907, 16029066, 9518174, 1352222 Closed in the default model.

109. efflux of Losartan-M2 into hepatic vein
   Losartan-M2 [cytosol] => Losartan-M2 [extracellular]
   Evidence: PMID 9918907, 16029066, 9518174, 1352222 Closed in the default model.

110. efflux of Losartan-M4 (glucuronide derivative) into hepatic vein
   Losartan-M4 (glucuronide derivative) [cytosol] => Losartan-M4 (glucuronide derivative) [extracellular]
   Evidence: PMID 9918907, 16029066, 9518174, 1352222 Closed in the default model.

111. efflux of Losartan-M5 into hepatic vein
   Losartan-M5 [cytosol] => Losartan-M5 [extracellular]
   Evidence: PMID 9918907, 16029066, 9518174, 1352222 Closed in the default model.

112. uptake of Losartan-N2-glucuronide / Losartan-M7 into hepatocytes via diffusion
   Losartan-N2-glucuronide / Losartan-M7 [extracellular] => Losartan-N2-glucuronide / Losartan-M7 [cytosol]
   Evidence: PMID 16029066 Closed in the default model.

113. efflux of N-desmethyl-rosuvastatin into bile
   ATP [cytosol] + H2O [cytosol] + N-desmethyl-rosuvastatin [cytosol] => ADP [cytosol] + H+ [cytosol] + Pi [cytosol] + N-desmethyl-rosuvastatin [extracellular]
   Genes: ABCG2

114. oxidation of nifepine to nitropyridine metabolite in hepatocytes
   NADP+ + nifedipine => H+ + NADPH + Nitropyridine metabolite of nifedipine  (cytosol)
   Evidence: PMID 3203042, 12814972, 3609112 Closed in the default model.

115. exit of nitropyridine metabolite of nifedipine into portal vein
   Nitropyridine metabolite of nifedipine [cytosol] => Nitropyridine metabolite of nifedipine [extracellular]
   Evidence: PMID 3203042 Closed in the default model.

116. NFDNPYitr
   Nitropyridine metabolite of nifedipine [cytosol] => Nitropyridine metabolite of nifedipine [endoplasmic reticulum] Closed in the default model.

117. demethylation of nitropyridine metabolite of nifedipine in hepatocytes
   SAH + Nitropyridine metabolite of nifedipine => SAM + acid metabolite of nifedipine  (endoplasmic reticulum)
   Evidence: PMID 3203042, 12814972, 3609112 Closed in the default model.

118. oxidation of acid metabolite of nifedipine in hepatocytes, EC 1.14.13.-, 1.14.14.1
   H+ + NADPH + O2 + acid metabolite of nifedipine => H2O + NADP+ + hydroxy metabolite of nifedipine  (endoplasmic reticulum)
   Genes: CYP3A5 or CYP3A4
   Evidence: PMID 3203042, 12814972, 3609112 Closed in the default model.

119. NFDOHitr
   hydroxy metabolite of nifedipine [endoplasmic reticulum] => hydroxy metabolite of nifedipine [cytosol] Closed in the default model.

120. lactonization of hydroxy metabolite of nifedipine in hepatocytes
   H+ + hydroxy metabolite of nifedipine => H2O + lactone form of nifedipine  (cytosol)
   Evidence: PMID 3203042, 12814972, 3609112 Closed in the default model.

121. exit of lactone form of nifedipine into portal vein
   lactone form of nifedipine [cytosol] => lactone form of nifedipine [extracellular]
   Evidence: PMID 3203042 Closed in the default model.

122. exit of hydroxy metabolite of nifedipine into portal vein
   hydroxy metabolite of nifedipine [cytosol] => hydroxy metabolite of nifedipine [extracellular]
   Evidence: PMID 3203042 Closed in the default model.

123. NFDACitr
   acid metabolite of nifedipine [endoplasmic reticulum] => acid metabolite of nifedipine [cytosol] Closed in the default model.

124. exit of acid metabolite of nifedipine into portal vein
   acid metabolite of nifedipine [cytosol] => acid metabolite of nifedipine [extracellular]
   Evidence: PMID 3203042 Closed in the default model.

125. efflux of pitavastatin-M3 into bile
   ATP [cytosol] + H2O [cytosol] + pitavastatin-M3 [cytosol] => ADP [cytosol] + H+ [cytosol] + Pi [cytosol] + pitavastatin-M3 [extracellular]
   Genes: ABCG2

126. efflux of rosuvastatin-5S-lactone into bile
   ATP [cytosol] + H2O [cytosol] + rosuvastatin-5S-lactone [cytosol] => ADP [cytosol] + H+ [cytosol] + Pi [cytosol] + rosuvastatin-5S-lactone [extracellular]
   Genes: ABCG2

127. conversion of lactone to open acid form of rosuvastatin, EC 3.1.1.81
   2 H2O + rosuvastatin-5S-lactone => 2 H+ + rosuvastatin  (cytosol)
   Genes: PON3
   Evidence: PMID 14693307, 11256847, 22108655, 11950779, 15801541 Closed in the default model.

128. efflux of rosuvastatin by BCRP from the enterocytes into lumen
   ATP [cytosol] + H2O [cytosol] + rosuvastatin [cytosol] => ADP [cytosol] + H+ [cytosol] + Pi [cytosol] + rosuvastatin [extracellular]
   Genes: ABCG2

129. exit of rosuvastatin into hepatic vein
   rosuvastatin [cytosol] <=> rosuvastatin [extracellular]
   Evidence: PMID 11256847, 14693307

130. uptake of rosuvastatin by enterocytes
   HCO3- [cytosol] + rosuvastatin [extracellular] => HCO3- [extracellular] + rosuvastatin [cytosol]
   Genes: SLCO1A2 or SLCO2B1 Closed in the default model.

131. RSVitr
   rosuvastatin [cytosol] <=> rosuvastatin [endoplasmic reticulum]

132. demethylation of rosuvastatin in hepatocytes, EC 1.14.13.-
   H+ + NADPH + O2 + 2 SAH + rosuvastatin => H2O2 + NADP+ + 2 SAM + N-desmethyl-rosuvastatin  (endoplasmic reticulum)
   Genes: CYP2C9 or CYP2C19
   Evidence: PMID 14693307, 11256847, 22108655

133. NDERSVitr
   N-desmethyl-rosuvastatin [cytosol] <=> N-desmethyl-rosuvastatin [endoplasmic reticulum]

134. glucuronidation of rosuvastatin in hepatocytes
   2 UDP-glucuronate + rosuvastatin => 2 UDP + rosuvastatin-glucuronide  (endoplasmic reticulum)
   Evidence: PMID 14693307, 11256847, 22108655

135. spontaneous conversion to rosuvastatin-5S-lactone in hepatocytes
   rosuvastatin-glucuronide => 2 glucuronate + rosuvastatin-5S-lactone  (endoplasmic reticulum)
   Evidence: PMID 14693307, 11256847, 22108655, 11950779, 15801541

136. RSVLACitr
   rosuvastatin-5S-lactone [cytosol] <=> rosuvastatin-5S-lactone [endoplasmic reticulum]

137. beta-glucuronidase of rosuvastatin-glucuronide in hepatocytes
   2 H2O + rosuvastatin-glucuronide => 2 glucuronate + 2 H+ + rosuvastatin  (endoplasmic reticulum)
   Evidence: PMID 14693307, 11256847, 22108655, 11950779, 15801541 Closed in the default model.

138. efflux of thiomethyl-sulphoxide-acetaminophen-glucuronide into hepatic vein
   ATP [cytosol] + H2O [cytosol] + thiomethyl-sulphoxide-acetaminophen-glucuronide [cytosol] => ADP [cytosol] + H+ [cytosol] + Pi [cytosol] + thiomethyl-sulphoxide-acetaminophen-glucuronide [extracellular]
   Evidence: PMID 1026559, 11215692 Closed in the default model.

139. 3HPVSCOAitm
   3'-S-hydroxy-pravastatin-CoA [mitochondria] <=> 3'-S-hydroxy-pravastatin-CoA [cytosol]

140. 3HPVSCOAitx
   3'-S-hydroxy-pravastatin-CoA [cytosol] <=> 3'-S-hydroxy-pravastatin-CoA [peroxisome]

141. beta oxidation of 3-S-hydroxy-pravastatin-CoA to tetranor-CoA in hepatocytes, peroxisomes, EC 1.3.3.6, 4.2.1.17, 1.1.1.35, 2.3.1.16
   2 CoA + 2 H2O + 2 NAD+ + O2 + 3'-S-hydroxy-pravastatin-CoA => 2 acetyl-CoA + 2 H+ + 2 H2O2 + 2 NADH + 3'-S-hydroxy-pravastatin-tetranor-CoA  (peroxisome)
   Genes: ACAA1 or EHHADH or HSD17B4 or ACOX1
   Evidence: PMID 1680649

142. 3ISPVSitr
   3-alpha-iso-pravastatin [endoplasmic reticulum] => 3-alpha-iso-pravastatin [cytosol] Closed in the default model.

143. efflux of 3-alpha-iso-pravastatin into bile
   ATP [cytosol] + H2O [cytosol] + 3-alpha-iso-pravastatin [cytosol] => ADP [cytosol] + H+ [cytosol] + Pi [cytosol] + 3-alpha-iso-pravastatin [extracellular]
   Genes: ABCC2 or ABCB11 or ABCG2
   Evidence: PMID 16714062, 17177112 Closed in the default model.

144. uptake of 3-alpha-iso-pravastatin by hepatocytes
   HCO3- [cytosol] + 3-alpha-iso-pravastatin [extracellular] => HCO3- [extracellular] + 3-alpha-iso-pravastatin [cytosol]
   Genes: SLCO1B1 or SLCO2B1
   Evidence: PMID 17177112 Closed in the default model.

145. 3-alpha-iso-pravastatin exit into portal blood
   3-alpha-iso-pravastatin [cytosol] => 3-alpha-iso-pravastatin [extracellular]
   Evidence: PMID 11192473 Closed in the default model.

146. 3OHACMPitr
   3-hydroxy-acetaminophen [cytosol] => 3-hydroxy-acetaminophen [endoplasmic reticulum] Closed in the default model.

147. 5OHFVSGLUitr
   5-hydroxy-fluvastatin-glucuronide [cytosol] => 5-hydroxy-fluvastatin-glucuronide [endoplasmic reticulum] Closed in the default model.